Pathway: Biosynthesis of amino acids - Treponema paraluiscuniculi Cuniculi A
KEGG pathway tpl01230
Organism: Treponema paraluiscuniculi Cuniculi A (Prokaryotes > Bacteria > Spirochaetota > Treponema)
Derived from the reference map by orthology, which does not show that the pathway is active here.
Class: Pathway map

This map presents a modular architecture of the biosynthesis pathways of twenty amino acids, which may be viewed as consisting of the core part and its extensions. The core part is the KEGG module for conversion of three-carbon compounds from glyceraldehyde-3P to pyruvate, together with the pathways around serine and glycine. This KEGG module is the most conserved one in the KEGG MODULE database and is found in almost all the completely sequenced genomes. The extensions are the pathways containing the reaction modules RM001, RM033, RM032, and RM002 for biosynthesis of branched-chain amino acids (left) and basic amino acids (bottom), and the pathways for biosynthesis of histidine and aromatic amino acids (top right). It is interesting to note that the so-called essential amino acids that cannot be synthesized in human and other organisms generally appear in these extensions. Furthermore, the bottom extension of basic amino acids appears to be most divergent containing multiple pathways for lysine biosynthesis and multiple gene sets for arginine biosynthesis.

Proline biosynthesis, glutamate => proline (module M00015, complete in this genome)
(1) L-Glutamate => L-Glutamyl 5-phosphate. ATP + L-Glutamate <=> ADP + L-Glutamyl 5-phosphate (R00239, EC 2.7.2.11). Catalysed by glutamate 5-kinase: proB (TPCCA_0351).
(2) L-Glutamyl 5-phosphate => L-Glutamate 5-semialdehyde. L-Glutamate 5-semialdehyde + Orthophosphate + NADP+ <=> L-Glutamyl 5-phosphate + NADPH + H+ (R03313, EC 1.2.1.41). Catalysed by glutamate-5-semialdehyde dehydrogenase: proA (TPCCA_0350).
(3) L-Glutamate 5-semialdehyde => (S)-1-Pyrroline-5-carboxylate. L-Glutamate 5-semialdehyde <=> (S)-1-Pyrroline-5-carboxylate + H2O (R03314). Non-enzymatic.
(4) (S)-1-Pyrroline-5-carboxylate => L-Proline. L-Proline + NADP+ <=> (S)-1-Pyrroline-5-carboxylate + NADPH + H+ (R01251, EC 1.5.1.2). Catalysed by pyrroline-5-carboxylate reductase: proC (TPCCA_0797).

Glycolysis, core module involving three-carbon compounds (module M00002, partly present)
(1) Glycerone phosphate <=> D-Glyceraldehyde 3-phosphate. D-Glyceraldehyde 3-phosphate <=> Glycerone phosphate (R01015, EC 5.3.1.1). Catalysed by triosephosphate isomerase (TIM): tpiA (TPCCA_0537).
(2) D-Glyceraldehyde 3-phosphate <=> 3-Phospho-D-glyceroyl phosphate. D-Glyceraldehyde 3-phosphate + Orthophosphate + NAD+ <=> 3-Phospho-D-glyceroyl phosphate + NADH + H+ (R01061, EC 1.2.1.12). Catalysed by glyceraldehyde 3-phosphate dehydrogenase (phosphorylating): gap (TPCCA_0844).
(3) 3-Phospho-D-glyceroyl phosphate <=> 3-Phospho-D-glycerate. ATP + 3-Phospho-D-glycerate <=> ADP + 3-Phospho-D-glyceroyl phosphate (R01512, EC 2.7.2.3). Catalysed by phosphoglycerate kinase: pgk (TPCCA_0538).
(4) 3-Phospho-D-glycerate <=> 2-Phospho-D-glycerate. 2-Phospho-D-glycerate <=> 3-Phospho-D-glycerate (R01518, EC 5.4.2.11). Catalysed by 2,3-bisphosphoglycerate-dependent phosphoglycerate mutase: TPCCA_0168.
(5) 2-Phospho-D-glycerate <=> Phosphoenolpyruvate. 2-Phospho-D-glycerate <=> Phosphoenolpyruvate + H2O (R00658, EC 4.2.1.11). Catalysed by enolase 1/2/3: eno (TPCCA_0817).
(6) Phosphoenolpyruvate => Pyruvate. Reaction R00200. No gene is listed for this step.

Pentose phosphate pathway, non-oxidative phase, fructose-6P => ribose-5P (module M00007, partly present)
(1) D-Fructose 6-phosphate + D-Glyceraldehyde 3-phosphate <=> D-Erythrose 4-phosphate + D-Xylulose 5-phosphate (R01067, EC 2.2.1.1). Catalysed by transketolase: tktA (TPCCA_0560).
(2) D-Erythrose 4-phosphate + D-Fructose 6-phosphate <=> Sedoheptulose 7-phosphate + D-Glyceraldehyde 3-phosphate. Reaction R08575. No gene is listed for this step.
(3) Sedoheptulose 7-phosphate + D-Glyceraldehyde 3-phosphate <=> D-Ribose 5-phosphate + D-Xylulose 5-phosphate (R01641, EC 2.2.1.1). Catalysed by transketolase: tktA.
(4) D-Xylulose 5-phosphate <=> D-Ribulose 5-phosphate. D-Ribulose 5-phosphate <=> D-Xylulose 5-phosphate (R01529, EC 5.1.3.1). Catalysed by ribulose-phosphate 3-epimerase: rpe (TPCCA_0945).
(5) D-Ribulose 5-phosphate <=> D-Ribose 5-phosphate. D-Ribose 5-phosphate <=> D-Ribulose 5-phosphate (R01056, EC 5.3.1.6). Catalysed by ribose 5-phosphate isomerase A: rpiA (TPCCA_0616).

Formaldehyde assimilation, ribulose monophosphate pathway (module M00345, partly present)
(1) D-Ribulose 5-phosphate + Formaldehyde <=> D-arabino-Hex-3-ulose 6-phosphate. Reaction R05338. No gene is listed for this step.
(2) D-arabino-Hex-3-ulose 6-phosphate <=> D-Fructose 6-phosphate. Reaction R05339. No gene is listed for this step.
(3) D-Fructose 6-phosphate <=> D-Fructose 1,6-bisphosphate. ATP + D-Fructose 6-phosphate <=> ADP + D-Fructose 1,6-bisphosphate (R00756, EC 2.7.1.11). Catalysed by 6-phosphofructokinase 1: pfk (TPCCA_0108).
(4) D-Fructose 1,6-bisphosphate <=> D-Glyceraldehyde 3-phosphate. D-Fructose 1,6-bisphosphate <=> Glycerone phosphate + D-Glyceraldehyde 3-phosphate (R01068, EC 4.1.2.13). Catalysed by fructose-bisphosphate aldolase, class II: fbaB (TPCCA_0662).

Further reactions
  L-Methionine => S-Adenosyl-L-methionine. Orthophosphate + Diphosphate + S-Adenosyl-L-methionine <=> ATP + L-Methionine + H2O (R00177, EC 2.5.1.6). Catalysed by S-adenosylmethionine synthetase: metK (TPCCA_0794).
  S-Adenosyl-L-homocysteine => S-Ribosyl-L-homocysteine. S-Adenosyl-L-homocysteine + H2O <=> S-Ribosyl-L-homocysteine + Adenine (R00194, EC 3.2.2.9). Catalysed by adenosylhomocysteine nucleosidase: TPCCA_0170.
  Phenylpyruvate => L-Phenylalanine. L-Phenylalanine + 2-Oxoglutarate <=> Phenylpyruvate + L-Glutamate (R00694, EC 2.6.1.1). Catalysed by aspartate aminotransferase: TPCCA_0223.
  3-(4-Hydroxyphenyl)pyruvate => L-Tyrosine. L-Tyrosine + 2-Oxoglutarate <=> 3-(4-Hydroxyphenyl)pyruvate + L-Glutamate (R00734, EC 2.6.1.1). Catalysed by aspartate aminotransferase: TPCCA_0223.
  D-Ribose 5-phosphate => 5-Phospho-alpha-D-ribose 1-diphosphate. ATP + D-Ribose 5-phosphate <=> AMP + 5-Phospho-alpha-D-ribose 1-diphosphate (R01049, EC 2.7.6.1). Catalysed by ribose-phosphate pyrophosphokinase: prs (TPCCA_0294).
  L-Aspartate <=> Oxaloacetate. L-Aspartate + 2-Oxoglutarate <=> Oxaloacetate + L-Glutamate (R00355, EC 2.6.1.1). Catalysed by aspartate aminotransferase: TPCCA_0223.
  L-Aspartate => L-Asparagine. ATP + L-Aspartate + Ammonia <=> AMP + Diphosphate + L-Asparagine (R00483, EC 6.3.1.1). Catalysed by aspartate--ammonia ligase: asnA (TPCCA_0556).
  L-Glutamine => L-Glutamate. 2 L-Glutamate + NADP+ <=> L-Glutamine + 2-Oxoglutarate + NADPH + H+ (R00114, EC 1.4.1.13). Catalysed by glutamate synthase (NADPH) small chain: gltD (TPCCA_0735).
  Glycine <=> L-Serine. 5,10-Methylenetetrahydrofolate + Glycine + H2O <=> Tetrahydrofolate + L-Serine (R00945, EC 2.1.2.1). Catalysed by glycine hydroxymethyltransferase: glyA (TPCCA_0329).
  (S)-1-Pyrroline-5-carboxylate => L-Proline. L-Proline + NAD+ <=> (S)-1-Pyrroline-5-carboxylate + NADH + H+ (R01248, EC 1.5.1.2). Catalysed by pyrroline-5-carboxylate reductase: proC.

Modules complete in this genome
  PRPP biosynthesis, ribose-5P => PRPP (M00005)
  Proline biosynthesis, glutamate => proline (M00015)
